SRR9220573.asm1 (Gibbons-Lab/2021_microbiome_course_data): Anaplerotic Reactions
Organism: an organism or community that the file does not name
8 reactions and 12 genes.
The model file names no subsystems; reactions are grouped by the subsystem or pathway that their identifiers have in BiGG, VMH, KEGG or MetaCyc, so a group may be only a fragment of its pathway.

reaction | equation | compartment | EC | gene rule | PMID
Isocitrate lyase | Isocitrate => Glyoxylate + Succinate | cytosol | 4.1.3.1 | k141_23_285 | -
Malate synthase | Acetyl-CoA + Glyoxylate + H2O => CoA + H+ + L-Malate | cytosol | 2.3.3.9 | k141_23_286 | -
Malic enzyme (NAD) | L-Malate + NAD+ => CO2 + NADH + Pyruvate | cytosol | 1.1.1.38, 1.1.1.39 | k141_12_115 or k141_13_61 | -
Malic enzyme (NADP) | L-Malate + NADP+ => CO2 + NADPH + Pyruvate | cytosol | 1.1.1.40 | k141_12_115 or k141_13_61 | -
Inorganic diphosphatase | H2O + Diphosphate => H+ + 2 Phosphate | cytosol | 3.6.1.1 | k141_12_82 or k141_13_65 or k141_16_331 or k141_16_364 or k141_20_59 or k141_23_28 | -
Inorganic triphosphatase | H2O + Inorganic triphosphate => H+ + Phosphate + Diphosphate | cytosol | 3.6.1.25 | k141_12_82 or k141_16_364 or k141_20_59 | -
Phosphoenolpyruvate carboxylase | CO2 + H2O + Phosphoenolpyruvate => H+ + Oxaloacetate + Phosphate | cytosol | 4.1.1.31 | k141_24_20 | -
Phosphoenolpyruvate carboxykinase | ATP + Oxaloacetate => ADP + CO2 + Phosphoenolpyruvate | cytosol | 4.1.1.49 | k141_39_50 | -

Genes: k141_23_285, k141_23_286, k141_12_115, k141_13_61, k141_12_82, k141_13_65, k141_16_331, k141_16_364, k141_20_59, k141_23_28, k141_24_20, k141_39_50